One subsystem of AGORA2 Staphylococcus aureus M0468, a genome-scale metabolic model of Staphylococcus aureus M0468, version 2.01: 6 reactions and 5 genes.

- Dimethylallyl diphosphate + Isopentenyl diphosphate → Geranyl diphosphate + Diphosphate in the cytosol. Dimethylallyltranstransferase (EC 2.5.1.1), encoded by unknown gene and U17_RS09000 and unknown genes.
- Geranyl diphosphate + Isopentenyl diphosphate → Farnesyl diphosphate + Diphosphate in the cytosol. Geranyltranstransferase (EC 2.5.1.10), encoded by unknown genes and U17_RS09000 and unknown gene.
- 2 Farnesyl diphosphate → Dehydrosqualene + 2 Diphosphate in the cytosol. farnesyl-diphosphate:farnesyl-diphosphate farnesyltransferase (4,4-diapophytoene forming), encoded by U17_RS14780.
- Farnesyl diphosphate + Isopentenyl diphosphate → 2-trans,6-trans,10-trans-geranylgeranyl diphosphate(3-) + Diphosphate in the cytosol. Farnesyltranstransferase (EC 2.5.1.29), encoded by U17_RS08420 or U17_RS08430.
- Farnesyl diphosphate + Isopentenyl diphosphate → Diphosphate + trans,trans,cis-Geranylgeranyl diphosphate in the cytosol. Farnesyltranstransferase (Trans, Trans, Cis-Geranylgeranyl Diphosphate-Generating) (EC 2.5.1.-), encoded by U17_RS07295.
- CoA + (R)-mevalonate + 2 NADP+ ⇌ 2 H+ + Hydroxymethylglutaryl-CoA + 2 NADPH in the cytosol. (R)-Mevalonate:NADP+ Oxidoreductase (Coa Acylating) (EC 1.1.1.34), no gene assigned.

Genes: U17_RS09000, U17_RS14780, U17_RS08420, U17_RS08430, U17_RS07295

Subsystem: Cholesterol metabolism